Methionine Metabolism in Limosilactobacillus reuteri
Subsystem of Lreu_LR11 (Lactobacillus_reuteri_MM41A_GEM), a genome-scale metabolic model of Limosilactobacillus reuteri. It holds 17 reactions and 21 genes.
The model file names no subsystems; reactions are grouped by the subsystem or pathway that their identifiers have in BiGG, VMH, KEGG or MetaCyc, so a group may be only a fragment of its pathway.

- 4-Methylthio-2-oxobutanoate + L-Glutamate <=> 2-Oxoglutarate + H+ + L-Methionine in the cytosol. Methionine transaminase (EC 2.6.1.5, 2.6.1.57), encoded by DKZ30_10045.
- ATP + H2O + L-Methionine => S-Adenosyl-L-methionine + Phosphate + Diphosphate in the cytosol. Methionine adenosyltransferase (EC 2.5.1.6), encoded by DKZ30_08705.
- S-Adenosyl-L-methionine + L-Homocysteine => S-Adenosyl-L-homocysteine + H+ + L-Methionine in the cytosol. Homocysteine S-methyltransferase (EC 2.1.1.-, 2.1.1.10), encoded by DKZ30_01010 or DKZ30_09165.
- S-Adenosyl-L-homocysteine + H2O => Adenine + S-Ribosyl-L-homocysteine in the cytosol. S-adenosylhomocysteine nucleosidase (EC 3.2.2.9), encoded by DKZ30_01095.
- S-Ribosyl-L-homocysteine => 4,5-dihydroxy-2,3-pentanedione + L-Homocysteine in the cytosol. S-ribosylhomocysteine cleavage enzyme (EC 4.4.1.21), encoded by DKZ30_09755.
- O Acetyl L homoserine + Hydrogen sulfide <=> Acetate + H+ + L-Homocysteine in the cytosol. O-Acetyl-L-homoserine acetate-lyase (adding methanethiol) (EC 2.5.1.49), encoded by DKZ30_09520.
- L-Homocysteine + L-Serine => L-Cystathionine + H2O in the cytosol. Cystathionine beta synthase (EC 4.2.1.22), encoded by DKZ30_05475.
- L-Cystathionine + H2O => 2-Oxobutanoate + L-Cysteine + Ammonium in the cytosol. Cystathionine g lyase (EC 4.4.1.1), encoded by lp_3517_missing or DKZ30_03025.
- L-Cysteine + O-Succinyl-L-homoserine => L-Cystathionine + H+ + Succinate in the cytosol. O-succinylhomoserine lyase (L-cysteine) (EC 2.5.1.48), encoded by DKZ30_03025.
- L-Cystathionine + H2O => L-Homocysteine + Ammonium + Pyruvate in the cytosol. Cystathionine b-lyase (EC 4.4.1.8), encoded by (DKZ30_03025 or (b3008_missing or DKZ30_10145)) or (DKZ30_03025 or lp_3517_missing).
- L-Homocysteine + S-Methyl-L-methionine => H+ + 2 L-Methionine in the cytosol. Homocysteine Methyltransferase (EC 2.1.1.10), encoded by DKZ30_09165.
- H2O + L-Methionine => 2-Oxobutanoate + Methanethiol + Ammonium in the cytosol. Methionine g lyase (EC 4.4.1.11), encoded by DKZ30_03025.
- L-Homocysteine + 5-Methyltetrahydropteroyltri-L-glutamate => Tetrahydropteroyltri-L-glutamate + L-Methionine in the cytosol. 5-methyltetrahydropteroyltriglutamate-homocysteine S-methyltransferase (EC 2.1.1.14), encoded by DKZ30_07160 or DKZ30_11735.
- Acetyl-CoA + L-Homoserine <=> O Acetyl L homoserine + Coenzyme A in the cytosol. Homoserine O trans acetylase (EC 2.3.1.31), encoded by DKZ30_04140.
- L-Homoserine + Succinyl-CoA => Coenzyme A + O-Succinyl-L-homoserine in the cytosol. Homoserine O-succinyltransferase (EC 2.3.1.46), encoded by DKZ30_04140.
- L-Methionine Sulfoxide + Reduced thioredoxin => H2O + L-Methionine + Oxidized thioredoxin in the cytosol. L-methionine-S-oxide reductase (EC 1.8.4.11, 1.8.4.13, 1.8.4.14), encoded by (b3551_missing and b2582_missing) or (b2582_missing and DKZ30_02360) or (b3781_missing and DKZ30_02360) or (b3551_missing and b3781_missing).
- L-methionine-R-sulfoxide + Reduced thioredoxin => H2O + L-Methionine + Oxidized thioredoxin in the cytosol. L-methionine-R-sulfoxide reductase (EC 1.8.4.11, 1.8.4.13, 1.8.4.14), encoded by (b1832_missing and b3781_missing) or (b2582_missing and DKZ30_11400) or (b3781_missing and DKZ30_11400) or (b1832_missing and b2582_missing).

Genes: DKZ30_01095, DKZ30_09520, DKZ30_10045, lp_3517_missing, DKZ30_03025, b3008_missing, DKZ30_10145, DKZ30_05475, DKZ30_01010, DKZ30_09165, DKZ30_04140, DKZ30_08705, b3551_missing, b2582_missing, DKZ30_02360, b3781_missing, b1832_missing, DKZ30_11400, DKZ30_07160, DKZ30_11735, DKZ30_09755